Cardiolipin Biosynthesis CL(18:1(9Z)/22:5(4Z,7Z,10Z,13Z,16Z)/22:6(4Z,7Z,10Z,13Z,16Z,19Z)/18:4(6Z,9Z,12Z,15Z)) (SMP0293517)

Organism: Mus musculus
Category: Metabolite Pathway / Metabolic

Summary
Cardiolipin (CL) is an important component of the inner mitochondrial membrane where it constitutes about 20% of the total lipid composition. It is essential for the optimal function of numerous enzymes that are involved in mitochondrial energy metabolism (Wikipedia). Cardiolipin biosynthesis occurs mainly in the mitochondria, but there also exists an alternative synthesis route for CDP-diacylglycerol that takes place in the endoplasmic reticulum. This second route may supplement this pathway. All membrane-localized enzymes are coloured dark green in the image. First, dihydroxyacetone phosphate (or glycerone phosphate) from glycolysis is used by the cytosolic enzyme glycerol-3-phosphate dehydrogenase [NAD(+)] to synthesize sn-glycerol 3-phosphate. Second, the mitochondrial outer membrane enzyme glycerol-3-phosphate acyltransferase esterifies an acyl-group to the sn-1 position of sn-glycerol 3-phosphate to form 1-acyl-sn-glycerol 3-phosphate (lysophosphatidic acid or LPA). Third, the enzyme 1-acyl-sn-glycerol-3-phosphate acyltransferase converts LPA into phosphatidic acid (PA or 1,2-diacyl-sn-glycerol 3-phosphate) by esterifying an acyl-group to the sn-2 position of the glycerol backbone. PA is then transferred to the inner mitochondrial membrane to continue cardiolipin synthesis. Fourth, magnesium-dependent phosphatidate cytidylyltransferase catalyzes the conversion of PA into CDP-diacylglycerol. Fifth, CDP-diacylglycerol--glycerol-3-phosphate 3-phosphatidyltransferase synthesizes phosphatidylglycerophosphate (PGP). Sixth, phosphatidylglycerophosphatase and protein-tyrosine phosphatase dephosphorylates PGP to form phosphatidylglycerol (PG). Last, cardiolipin synthase catalyzes the synthesis of cardiolipin by transferring a phosphatidyl group from a second CDP-diacylglycerol to PG. It requires a divalent metal cation cofactor.

Proteins
Glycerol-3-phosphate dehydrogenase [NAD(+)], cytoplasmic (Gpd1, P13707); Glycerol-3-phosphate dehydrogenase [NAD(+)], cytoplasmic (Gpd1, Q5DTS5); 1-Acyl-sn-glycerol-3-phosphate acyltransferase epsilon (Agpat5, Q9D1E8); 1-acyl-sn-glycerol-3-phosphate acyltransferase epsilon (Agpat5, Q8CGN6); Phosphatidate cytidylyltransferase 2 (Cds2, Q99L43); Phosphatidate cytidylyltransferase 2 (Cds2, Q6NSU1); CDP-diacylglycerol--glycerol-3-phosphate 3-phosphatidyltransferase, mitochondrial (Pgs1, Q8BHF7); CDP-diacylglycerol--glycerol-3-phosphate 3-phosphatidyltransferase, mitochondrial (Pgs1, Q8R4R7); Phosphatidylglycerophosphatase and protein-tyrosine phosphatase 1 (Ptpmt1, Q66GT5); Phosphatidylglycerophosphatase and protein-tyrosine phosphatase 1 (Ptpmt1, Q9D622); Glycerol-3-phosphate acyltransferase; Cardiolipin synthase

Genes in the diagram
Gpam, Crls1

Metabolites
CDP-DG(18:1(9Z)/22:5(4Z,7Z,10Z,13Z,16Z)); Coenzyme A; Cytidine monophosphate; Cytidine triphosphate; Dihydroxyacetone phosphate; Glycerol 3-phosphate; Hydrogen Ion; LysoPA(18:1(9Z)/0:0); NAD; NADH; Oleoyl-CoA; Osbondoyl-CoA; PA(18:1(9Z)/22:5(4Z,7Z,10Z,13Z,16Z)); PG(16:0/16:0); PGP(18:1(9Z)/22:5(4Z,7Z,10Z,13Z,16Z)); Phosphate; Pyrophosphate; Water

Reactions among these elements
1. Dihydroxyacetone phosphate + NADH => Glycerol 3-phosphate + NAD; enzyme: Glycerol-3-phosphate dehydrogenase [NAD(+)], cytoplasmic (Gpd1)
2. Oleoyl-CoA + Glycerol 3-phosphate => Coenzyme A + LysoPA(18:1(9Z)/0:0); enzyme: Glycerol-3-phosphate acyltransferase (Gpam), glycerol-3-phosphate acyltransferase
3. LysoPA(18:1(9Z)/0:0) + Osbondoyl-CoA => PA(18:1(9Z)/22:5(4Z,7Z,10Z,13Z,16Z)) + Coenzyme A; enzyme: 1-Acyl-sn-glycerol-3-phosphate acyltransferase epsilon (Agpat5)
4. Cytidine triphosphate + PA(18:1(9Z)/22:5(4Z,7Z,10Z,13Z,16Z)) => Pyrophosphate + CDP-DG(18:1(9Z)/22:5(4Z,7Z,10Z,13Z,16Z)); enzyme: Phosphatidate cytidylyltransferase 2 (Cds2)
5. CDP-DG(18:1(9Z)/22:5(4Z,7Z,10Z,13Z,16Z)) + Glycerol 3-phosphate => PGP(18:1(9Z)/22:5(4Z,7Z,10Z,13Z,16Z)) + Cytidine monophosphate; enzyme: CDP-diacylglycerol--glycerol-3-phosphate 3-phosphatidyltransferase, mitochondrial (Pgs1)

References
PMID 3027100, PMID 3755721, PMID 3015943, PMID 1721057, PMID 16682971, PMID 16141072